One subsystem of Parabacteroides distasonis ATCC 8503 (medlocklab/iterative_pfba), a genome-scale metabolic model of Parabacteroides distasonis ATCC 8503: 7 reactions and 4 genes.
The model file names no subsystems; reactions are grouped by the subsystem or pathway that their identifiers have in BiGG, VMH, KEGG or MetaCyc, so a group may be only a fragment of its pathway.

- LL-2,6-Diaminopimelate ⇌ meso-2,6-Diaminopimelate in the cytosol. LL-2,6-Diaminoheptanedioate 2-epimerase (EC 5.1.1.7), encoded by 435591_._13_._peg_._318.
- H2O + NADP + meso-2,6-Diaminopimelate ⇌ NADPH + NH3 + H+ + L-2-Amino-6-oxopimelate in the cytosol. meso-2,6-diaminoheptanedioate:NADP+ oxidoreductase (deaminating) (EC 1.4.1.16), encoded by 435591_._13_._peg_._3527.
- L-2-Amino-6-oxopimelate → H2O + H+ + tetrahydrodipicolinate in the cytosol. rxn03012 (EC 3.5.99.-), no gene assigned.
- H+ + meso-2,6-Diaminopimelate ⇌ CO2 + L-Lysine in the cytosol. meso-2,6-diaminoheptanedioate carboxy-lyase (L-lysine-forming) (EC 4.1.1.20), encoded by 435591_._13_._peg_._2005.
- UDP-N-acetylmuramoyl-L-alanyl-D-glutamate + ATP + meso-2,6-Diaminopimelate → Phosphate + UDP-N-acetylmuramoyl-L-alanyl-D-gamma-glutamyl-meso-2-6-diaminopimelate + ADP + H+ in the cytosol. UDP-N-acetylmuramoyl-L-alanyl-D-glutamate:(L)-meso-2,6-diaminoheptanedioate gamma-ligase (ADP-forming) (EC 6.3.2.13), no gene assigned.
- UDP-N-acetylmuramoyl-L-alanyl-D-gamma-glutamyl-meso-2-6-diaminopimelate + ATP + Ala-Ala → H+ + ADP + UDP-N-acetylmuramoyl-L-alanyl-D-glutamyl-6-carboxy-L-lysyl-D-alanyl- D-alanine + Phosphate in the cytosol. UDP-N-acetylmuramoyl-L-alanyl-D-glutamyl-meso-2,6-diaminoheptanedioate:D-alanyl-D-alanine ligase(ADP-forming) (EC 6.3.2.10, 6.3.2.15), no gene assigned.
- 2-Oxoglutarate + LL-2,6-Diaminopimelate → H2O + L-Glutamate + H+ + tetrahydrodipicolinate in the cytosol. LL-2,6-diaminoheptanedioate:2-oxoglutarate aminotransferase (EC 2.6.1.83), encoded by 435591_._13_._peg_._317.

Subsystem: Lysine biosynthesis